sinusoidal_flow_Nc100_v3 (jingyayeah/multiscale-galactose): Exchange and demand reactions
Organism: an organism or community that the file does not name
2 reactions.

Boundary reactions, [PV] perivenious, leaves the system: [PV] substance S; [PV] product P.